inosine-5'-phosphate biosynthesis II in an organism or community that the file does not name
Subsystem of IAI1 (PaulineGHG/aucomana), a genome-scale metabolic model of an organism or community that the file does not name. It holds 5 reactions and 5 genes.

1. N5-carboxyaminoimidazole ribonucleotide synthase
   5-amino-1-(5-phospho-D-ribosyl)imidazole-4-carboxylate + 2 H+ <=> 5-amino-1-(5-phospho-β-D-ribosyl)imidazole + CO2  (cytosol)
   Genes: (ECIAI1_0525) or (ECIAI1_0524)

2. fused IMP cyclohydrolase; phosphoribosylaminoimidazolecarboxamide formyltransferase
   IMP + H2O <=> 5-formamido-1-(5-phospho-D-ribosyl)-imidazole-4-carboxamide  (cytosol)
   Genes: ECIAI1_4221

3. fused IMP cyclohydrolase; phosphoribosylaminoimidazolecarboxamide formyltransferase
   an N10-formyltetrahydrofolate + 5-amino-1-(5-phospho-D-ribosyl)imidazole-4-carboxamide <=> a tetrahydrofolate + 5-formamido-1-(5-phospho-D-ribosyl)-imidazole-4-carboxamide  (cytosol)
   Genes: ECIAI1_4221

4. phosphoribosylaminoimidazole-succinocarboxamide synthetase
   ATP + L-aspartate + 5-amino-1-(5-phospho-D-ribosyl)imidazole-4-carboxylate => H+ + ADP + phosphate + 5'-phosphoribosyl-4-(N-succinocarboxamide)-5-aminoimidazole  (cytosol)
   Genes: ECIAI1_2527

5. adenylosuccinate lyase
   5'-phosphoribosyl-4-(N-succinocarboxamide)-5-aminoimidazole <=> 5-amino-1-(5-phospho-D-ribosyl)imidazole-4-carboxamide + fumarate  (cytosol)
   Genes: ECIAI1_1169